AGORA2 Bacillus cereus ATCC 10987: Peptide metabolism
Organism: Bacillus cereus ATCC 10987
19 reactions and 10 genes.

1. alpha-amino acid:NAD+ oxidoreductase (deaminating) (AAAOR)
   alpha-Amino acid + H2O + NAD+ <-> 2-Oxocarboxylate + NADH + Ammonium  (cytosol)
   Genes: BCE_RS20305 or WP_000171362.1

2. Hydrolysis of L-alanyl-L-aspartate (ALAASP1c), EC 3.4.11.23
   L-alanyl-L-aspartate + H2O <-> L-alanine + L-aspartate  (cytosol)
   Genes: (BCE_RS00720 or BCE_RS08450 or BCE_RS26285 or WP_000256354.1) or BCE_RS24290 or (BCE_RS18765 or BCE_RS20475) or BCE_RS12310

3. Hydrolysis of L-alanyl-L-glutamine (ALAGLN1c), EC 3.4.11.23
   L-alanyl-L-glutamine + H2O <-> L-alanine + L-glutamine  (cytosol)
   Genes: (BCE_RS00720 or BCE_RS08450 or BCE_RS26285 or WP_000256354.1) or BCE_RS24290 or (BCE_RS18765 or BCE_RS20475) or BCE_RS12310

4. Hydrolysis of L-alanyl-L-glutamate (ALAGLU1c), EC 3.4.11.23
   L-alanyl-L-glutamate + H2O <-> L-alanine + L-glutamate  (cytosol)
   Genes: (BCE_RS26285 or WP_000256354.1 or BCE_RS00720 or BCE_RS08450) or BCE_RS24290 or (BCE_RS18765 or BCE_RS20475) or BCE_RS12310

5. Hydrolysis of L-alanylglycine (ALAGLY1c), EC 3.4.11.23
   L-alanylglycine + H2O <-> L-alanine + Glycine  (cytosol)
   Genes: (WP_000256354.1 or BCE_RS26285 or BCE_RS08450 or BCE_RS00720) or BCE_RS24290 or (BCE_RS18765 or BCE_RS20475) or BCE_RS12310

6. Hydrolysis of L-alanyl-L-histidine (ALAHIS1c), EC 3.4.11.23
   L-alanyl-L-histidine + H2O <-> L-alanine + L-histidine  (cytosol)
   Genes: (BCE_RS00720 or BCE_RS08450 or BCE_RS26285 or WP_000256354.1) or BCE_RS24290 or (BCE_RS20475 or BCE_RS18765) or BCE_RS12310

7. Hydrolysis of L-alanyl-L-leucine (ALALEU1c), EC 3.4.11.23
   L-alanyl-L-leucine + H2O <-> L-alanine + L-leucine  (cytosol)
   Genes: (BCE_RS08450 or BCE_RS00720 or WP_000256354.1 or BCE_RS26285) or BCE_RS24290 or (BCE_RS18765 or BCE_RS20475) or BCE_RS12310

8. Hydrolysis of L-alanyl-L-threonine (ALATHR1c), EC 3.4.11.23
   L-alanyl-L-threonine + H2O <-> L-alanine + L-threonine  (cytosol)
   Genes: (BCE_RS26285 or WP_000256354.1 or BCE_RS00720 or BCE_RS08450) or BCE_RS24290 or (BCE_RS18765 or BCE_RS20475) or BCE_RS12310

9. Hydrolysis of L-methionyl-L-alanine (METALA1c), EC 3.4.11.23
   H2O + L-methionyl-L-alanine <-> L-alanine + L-methionine  (cytosol)
   Genes: (BCE_RS26285 or WP_000256354.1 or BCE_RS00720 or BCE_RS08450) or BCE_RS24290 or (BCE_RS18765 or BCE_RS20475) or BCE_RS12310

10. Hydrolysis of Glycyl-L-methionine (GLYMET1c), EC 3.4.11.23
   Glycyl-L-methionine + H2O <-> Glycine + L-methionine  (cytosol)
   Genes: (BCE_RS26285 or WP_000256354.1 or BCE_RS00720 or BCE_RS08450) or BCE_RS24290 or (BCE_RS20475 or BCE_RS18765) or BCE_RS12310

11. Hydrolysis of Glycyl-L-asparagine (GLYASN1c), EC 3.4.11.23
   Glycyl-L-asparagine + H2O <-> L-asparagine + Glycine  (cytosol)
   Genes: (BCE_RS00720 or BCE_RS08450 or BCE_RS26285 or WP_000256354.1) or BCE_RS24290 or (BCE_RS18765 or BCE_RS20475) or BCE_RS12310

12. Hydrolysis of Glycyl-L-aspartate (GLYASP1c), EC 3.4.11.23
   Glycyl-L-aspartate + H2O <-> L-aspartate + Glycine  (cytosol)
   Genes: (BCE_RS00720 or BCE_RS08450 or BCE_RS26285 or WP_000256354.1) or BCE_RS24290 or (BCE_RS20475 or BCE_RS18765) or BCE_RS12310

13. Hydrolysis of Glycyl-L-glutamine (GLYGLN1c), EC 3.4.11.23
   Glycyl-L-glutamine + H2O <-> L-glutamine + Glycine  (cytosol)
   Genes: (WP_000256354.1 or BCE_RS26285 or BCE_RS08450 or BCE_RS00720) or BCE_RS24290 or (BCE_RS18765 or BCE_RS20475) or BCE_RS12310

14. Hydrolysis of Glycyl-L-glutamate (GLYGLU1c), EC 3.4.11.23
   Glycyl-L-glutamate + H2O <-> L-glutamate + Glycine  (cytosol)
   Genes: (WP_000256354.1 or BCE_RS26285 or BCE_RS08450 or BCE_RS00720) or BCE_RS24290 or (BCE_RS18765 or BCE_RS20475) or BCE_RS12310

15. Hydrolysis of Glycylleucine (GLYLEUHYDROc), EC 3.4.11.2
   Glycylleucine + H2O <-> Glycine + L-leucine  (cytosol)
   Genes: (BCE_RS26285 or WP_000256354.1 or BCE_RS00720 or BCE_RS08450) or BCE_RS24290 or (BCE_RS18765 or BCE_RS20475) or BCE_RS12310

16. Hydrolysis of Glycylphenylalanine (GLYPHEHYc), EC 3.4.11.2
   Glycylphenylalanine + H2O <-> Glycine + L-phenylalanine  (cytosol)
   Genes: (BCE_RS08450 or BCE_RS00720 or WP_000256354.1 or BCE_RS26285) or BCE_RS24290 or (BCE_RS18765 or BCE_RS20475) or BCE_RS12310

17. Hydrolysis of Prolylglycine (GLYPROPRO1c), EC 3.4.13.18
   Glycylproline + H2O <-> Glycine + L-proline  (cytosol)
   Genes: (BCE_RS26285 or WP_000256354.1 or BCE_RS00720 or BCE_RS08450) or BCE_RS24290 or (BCE_RS18765 or BCE_RS20475) or BCE_RS12310

18. Hydrolysis of Glycyl-L-tyrosine (GLYTYR1c), EC 3.4.11.23
   Glycyl-L-tyrosine + H2O <-> Glycine + L-tyrosine  (cytosol)
   Genes: (BCE_RS08450 or BCE_RS00720 or WP_000256354.1 or BCE_RS26285) or BCE_RS24290 or (BCE_RS18765 or BCE_RS20475) or BCE_RS12310

19. Gly-Cys aminopeptidase (AMPTASEGC)
   Gly-Cys + H2O -> L-cysteine + Glycine  (cytosol)
   Genes: (BCE_RS26285 or WP_000256354.1 or BCE_RS00720 or BCE_RS08450) or BCE_RS24290 or (BCE_RS18765 or BCE_RS20475) or BCE_RS12310